One subsystem of 1199191.3 (emmamglass/PATHGENN), a genome-scale metabolic model of Legionella pneumophila subsp. pneumophila str. Thunder Bay: 19 reactions and 23 genes.
The model file names no subsystems; reactions are grouped by the subsystem or pathway that their identifiers have in BiGG, VMH, KEGG or MetaCyc, so a group may be only a fragment of its pathway.
Gene identifiers with a prefix, such as dgi:Desgi_4674, appear to be sequence matches in KEGG and can belong to other species.

- Isovaleryl-CoA + FAD <-> Dimethylacryloyl-CoA + FADH2 in the cytosol. Isovaleryl-Coa Dehydrogenase (EC 1.3.8.4, 1.3.99.10, 1.3.99.3), encoded by dgi:Desgi_4674 or lph:LPV_2096 or lpm:LP6_2199.
- H2O + Dimethylacryloyl-CoA <-> 3-Hydroxyisovaleryl-CoA in the cytosol. Enoyl-Coa Hydratase, 3-Hydroxyisovaleryl-Coa Forming (EC 4.2.1.17), encoded by dex:HWD60_13890 or lpm:LP6_0860 or lpn:lpg1596.
- ATP + H2CO3 + Dimethylacryloyl-CoA -> ADP + Phosphate + H+ + 3-Methylglutaconyl-CoA in the cytosol. Beta-Methylcrotonyl-Coa Carboxylase (EC 6.4.1.4), encoded by lpm:LP6_1807 or lpn:lpg1827.
- HMG-CoA <-> 3-Methylglutaconyl-CoA + H2O in the cytosol. Methylglutaconyl-Coa Hydratase (EC 4.2.1.18), encoded by lpu:LPE509_01359.
- Methacrylyl-CoA + H2O <-> (S)-3-Hydroxyisobutyryl-CoA in the cytosol. (S)-3-Hydroxyisobutyryl-CoA hydro-lyase (EC 4.2.1.17), encoded by dex:HWD60_13890 or lpm:LP6_0860 or lpn:lpg1596.
- 2-methyl-3-hydroxy-butyryl-CoA <-> Tiglyl-CoA + H2O in the cytosol. Unsaturated Acyl-Coa Hydratase (EC 4.2.1.17), encoded by dex:HWD60_13890 or lpm:LP6_0860 or lpn:lpg1596.
- NAD + 2-methyl-3-hydroxy-butyryl-CoA <-> 2-Methylacetoacetyl-CoA + NADH + H+ in the cytosol. (2S,3S)-3-hydroxy-2-methylbutanoyl-CoA:NAD+ oxidoreductase (EC 1.1.1.178, 1.1.1.35), encoded by lpn:lpg1596 or bmur:ABE28_003565.
- CoA + 2-Methylacetoacetyl-CoA <-> Acetyl-CoA + Propionyl-CoA in the cytosol. Acetyl-Coa C-Acyltransferase (EC 2.3.1.16, 2.3.1.9), encoded by lpn:lpg1353.
- ATP + Propionyl-CoA + H2CO3 -> D-methylmalonyl-CoA + ADP + Phosphate + H+ in the cytosol. Propionyl-Coa Carboxylase (EC 6.4.1.3), encoded by lpu:LPE509_00868 or baz:BAMTA208_12270.
- NAD + CoA + (2S)-2-methyl-3-oxopropanoate <-> NADH + CO2 + Propionyl-CoA in the cytosol. Methylmalonate-Semialdehyde Dehydrogenase (Acylating) (EC 1.2.1.27), encoded by lpn:lpg0129.
- (2R)-3-hydroxy-2-methylpropanoate + NAD <-> (2S)-2-methyl-3-oxopropanoate + NADH + H+ in the cytosol. 3-Hydroxy-2-methylpropanoate:NAD+ oxidoreductase (EC 1.1.1.31, 1.1.1.35), encoded by lpn:lpg1596 or lpu:LPE509_03110.
- L-3-Amino-isobutyrate + 2-Oxoglutarate <-> L-Glutamate + 3-Oxo-2-methylpropanoate in the cytosol. L-3-Amino-isobutanoate:2-oxoglutarate aminotransferase (EC 2.6.1.22), encoded by lpn:lpg0239.
- 3-Oxo-2-methylpropanoate + H2O + NAD <-> Methylmalonate + NADH + 2 H+ in the cytosol. (S)-Methylmalonate semialdehyde:NAD+ oxidoreductase (EC 1.2.1.3), encoded by lpn:lpg1351 or bxe:Bxe_A0172.
- L-Valine + H2O + NAD <-> NADH + NH3 + H+ + 3-Methyl-2-oxobutanoate in the cytosol. L-Valine:NAD+ oxidoreductase(deaminating) (EC 1.4.1.-, 1.4.1.23, 1.4.1.9), encoded by lpn:lpg2276.
- TPP + H+ + 3-Methyl-2-oxobutanoate <-> CO2 + 2-Methyl-1-hydroxypropyl-TPP in the cytosol. 3-methyl-2-oxobutanoate dehydrogenase (EC 1.2.4.4), encoded by lpn:lpg2581 or phm:PSMK_10410 or nba:CUN60_05185 or rtr:RTCIAT899_CH13570.
- 2-Methyl-1-hydroxypropyl-TPP + Lipoamide <-> TPP + S-(2-Methylpropionyl)-dihydrolipoamide in the cytosol. 3-methyl-2-oxobutanoate dehydrogenase, 2-Methyl-1-hydroxypropyl-ThPP transforming (EC 1.2.4.4), encoded by lpn:lpg2581 or phm:PSMK_10410 or nba:CUN60_05185 or rtr:RTCIAT899_CH13570.
- 4MOP + TPP + H+ <-> 3-Methyl-1-hydroxybutyl-TPP + CO2 in the cytosol. 3-methyl-2-oxobutanoate dehydrogenase, 4-Methyl-2-oxopentanoate transforming (EC 1.2.4.4), encoded by lpn:lpg2581 or phm:PSMK_10410 or nba:CUN60_05185 or rtr:RTCIAT899_CH13570.
- 3MOP + TPP + H+ <-> 2-Methyl-1-hydroxybutyl-TPP + CO2 in the cytosol. 3-methyl-2-oxobutanoate dehydrogenase, 3-Methyl-2-oxopentanoate transforming (EC 1.2.4.4), encoded by lpn:lpg2581 or phm:PSMK_10410 or nba:CUN60_05185 or rtr:RTCIAT899_CH13570.
- L-Leucine + H2O + NAD <-> 4MOP + NADH + NH3 + H+ in the cytosol. L-leucine:NAD+ oxidoreductase(deaminating) (EC 1.4.1.9), encoded by lpn:lpg2276.

Subsystem: Valine, leucine and isoleucine degradation